Mismatch repair - Haloarcula marismortui ATCC 43049
KEGG pathway hma03430
Organism: Haloarcula marismortui ATCC 43049 (Prokaryotes > Archaea > Methanobacteriota > Haloarcula)
The steps and any description are KEGG's general ones. This genome's genes are matched to them by orthology.
Class: Genetic Information Processing > Replication and repair

Genes
- mutS1 (rrnAC2937): DNA mismatch repair protein MutS [K03555]
- mutS4 (rrnAC2532): DNA mismatch repair protein MutS [K03555]
- mutS3 (rrnAC1144): DNA mismatch repair protein [K07456]
- mutS2 (rrnAC2861): mismatch repair protein [K07456]
- mutL (rrnAC2550): DNA mismatch repair protein mutL [K03572]
- uvrD (rrnAC2267): repair helicase [K03657; EC 5.6.2.4]
- xseA2 (rrnB0041): probable exodeoxyribonuclease VII large subunit [K03601; EC 3.1.11.6]
- xseA1 (pNG6094): probable exodeoxyribonuclease VII large subunit [K03601; EC 3.1.11.6]
- exoVIIA (pNG6095): exonuclease VII small subunit [K03602; EC 3.1.11.6]
- exoVIIB (rrnB0042): exonuclease VII small subunit [K03602; EC 3.1.11.6]
- recJ5 (rrnAC3094): RecJ-like exonuclease [K07462; EC 3.1.-.-]
- ligB (rrnAC3049): DNA ligase [K01972; EC 6.5.1.2]
- pcnA (rrnAC2851): DNA polymerase sliding clamp [K04802]
- rpa (rrnAC2302): replication A related protein [K07466]
- ligA (rrnAC0463): DNA ligase [K10747; EC 6.5.1.1, 6.5.1.6, 6.5.1.7]
